A KEGG organism pathway
Organism: Exiguobacterium sp. MH3 (Prokaryotes > Bacteria > Bacilli > Exiguobacterium)
Projected from a reference pathway through KEGG orthologs, so not all of it need apply to this organism.

Reaction sequence 1 (genes listed for only part of it):
1) Malonyl-[acyl-carrier protein] => Malonyl-[acp] methyl ester. Reaction R09543. No gene is listed for this step.
2) Malonyl-[acp] methyl ester => 3-Ketoglutaryl-[acp] methyl ester. Malonyl-[acp] methyl ester + Malonyl-[acyl-carrier protein] <=> 3-Ketoglutaryl-[acp] methyl ester + CO2 + Acyl-carrier protein (R10115, EC 2.3.1.179). Catalysed by 3-oxoacyl-[acyl-carrier-protein] synthase II: U719_11545.
3) 3-Ketoglutaryl-[acp] methyl ester => 3-Hydroxyglutaryl-[acp] methyl ester. 3-Ketoglutaryl-[acp] methyl ester + NADPH + H+ <=> 3-Hydroxyglutaryl-[acp] methyl ester + NADP+ (R10116, EC 1.1.1.100). Catalysed by 3-oxoacyl-[acyl-carrier protein] reductase: U719_09500, U719_05330, U719_10770, fabG (U719_12310).
4) 3-Hydroxyglutaryl-[acp] methyl ester => Enoylglutaryl-[acp] methyl ester. 3-Hydroxyglutaryl-[acp] methyl ester <=> Enoylglutaryl-[acp] methyl ester + H2O (R10117, EC 4.2.1.59). Catalysed by 3-hydroxyacyl-[acyl-carrier-protein] dehydratase: U719_14520.
5) Enoylglutaryl-[acp] methyl ester => Glutaryl-[acp] methyl ester. Enoylglutaryl-[acp] methyl ester + NADPH + H+ <=> Glutaryl-[acp] methyl ester + NADP+ (R10118, EC 1.3.1.10). Catalysed by enoyl-[acyl-carrier protein] reductase I: U719_11425.
6) Glutaryl-[acp] methyl ester => 3-Ketopimeloyl-[acp] methyl ester. Glutaryl-[acp] methyl ester + Malonyl-[acyl-carrier protein] <=> 3-Ketopimeloyl-[acp] methyl ester + CO2 + Acyl-carrier protein (R10119, EC 2.3.1.179). Catalysed by 3-oxoacyl-[acyl-carrier-protein] synthase II: U719_11545.
7) 3-Ketopimeloyl-[acp] methyl ester => 3-Hydroxypimeloyl-[acp] methyl ester. 3-Ketopimeloyl-[acp] methyl ester + NADPH + H+ <=> 3-Hydroxypimeloyl-[acp] methyl ester + NADP+ (R10120, EC 1.1.1.100). Catalysed by 3-oxoacyl-[acyl-carrier protein] reductase: U719_09500, U719_05330, U719_10770, fabG.
8) 3-Hydroxypimeloyl-[acp] methyl ester => Enoylpimeloyl-[acp] methyl ester. 3-Hydroxypimeloyl-[acp] methyl ester <=> Enoylpimeloyl-[acp] methyl ester + H2O (R10121, EC 4.2.1.59). Catalysed by 3-hydroxyacyl-[acyl-carrier-protein] dehydratase: U719_14520.
9) Enoylpimeloyl-[acp] methyl ester => Pimeloyl-[acyl-carrier protein] methyl ester. Enoylpimeloyl-[acp] methyl ester + NADPH + H+ <=> Pimeloyl-[acyl-carrier protein] methyl ester + NADP+ (R10122, EC 1.3.1.10). Catalysed by enoyl-[acyl-carrier protein] reductase I: U719_11425.
10) Pimeloyl-[acyl-carrier protein] methyl ester => Pimeloyl-[acyl-carrier protein]. Reaction R09725. No gene is listed for this step.

Further reactions:
* Biotin => Biotinyl-5'-AMP. ATP + Biotin <=> Diphosphate + Biotinyl-5'-AMP (R01074, EC 6.3.4.15). Catalysed by BirA family transcriptional regulator, biotin operon repressor / biotin---[acetyl-CoA-carboxylase] ligase: U719_10125.
* Biotinyl-5'-AMP => Holo-[carboxylase]. Biotinyl-5'-AMP + Apo-[carboxylase] <=> AMP + Holo-[carboxylase] (R05145, EC 6.3.4.15). Catalysed by BirA family transcriptional regulator, biotin operon repressor / biotin---[acetyl-CoA-carboxylase] ligase: U719_10125.

The pathway described above: Biotin metabolism - Exiguobacterium sp. MH3
KEGG pathway exm00780
Class: Metabolism > Metabolism of cofactors and vitamins
